YK0001 (franciscozorrilla/melanie_screen_GEMs): Vitamins and Cofactor Biosynthesis
Organism: an organism or community that the file does not name
4 reactions and 2 genes.
The model file names no subsystems; reactions are grouped by the subsystem or pathway that their identifiers have in BiGG, VMH, KEGG or MetaCyc, so a group may be only a fragment of its pathway.

1. Hydroxymethylpyrimidine kinase (CTP) (HMPK2)
   4-Amino-5-hydroxymethyl-2-methylpyrimidine + CTP => 4-Amino-2-methyl-5-phosphomethylpyrimidine + CDP + H+  (cytosol)
   Genes: NZ_CP059048_1_1245

2. Hydroxymethylpyrimidine kinase (UTP) (HMPK3)
   4-Amino-5-hydroxymethyl-2-methylpyrimidine + UTP => 4-Amino-2-methyl-5-phosphomethylpyrimidine + H+ + UDP  (cytosol)
   Genes: NZ_CP059048_1_1245

3. Hydroxymethylpyrimidine kinase (GTP) (HMPK4)
   4-Amino-5-hydroxymethyl-2-methylpyrimidine + GTP => 4-Amino-2-methyl-5-phosphomethylpyrimidine + GDP + H+  (cytosol)
   Genes: NZ_CP059048_1_1245

4. Phosphopantothenate-cysteine ligase (PPNCL), EC 6.3.2.5
   D-4'-Phosphopantothenate + CTP + L-Cysteine => N-((R)-4-Phosphopantothenoyl)-L-cysteine + CDP + H+ + Phosphate  (cytosol)
   Genes: NZ_CP059048_1_450

Genes: NZ_CP059048_1_1245, NZ_CP059048_1_450